One subsystem of bin_038 (David-Lee86/min-com-choc), a genome-scale metabolic model of an organism or community that the file does not name: 6 reactions and 1 gene.

- NADP+ + pyridoxine <=> H+ + NADPH + pyridoxal in the cytosol. Pyridoxine:NADP+ 4-oxidoreductase, no gene assigned.
- pyridoxal + ATP => pyridoxal 5'-phosphate + H+ + ADP in the cytosol. ATP:pyridoxal 5'-phosphotransferase, encoded by bin_038_contig6_1028536_1029483_+.
- ATP + pyridoxine => H+ + ADP + pyridoxine 5'-phosphate in the cytosol. ATP:pyridoxal 5'-phosphotransferase, encoded by bin_038_contig6_1028536_1029483_+.
- dioxygen + pyridoxine 5'-phosphate => hydrogen peroxide + pyridoxal 5'-phosphate in the cytosol. Pyridoxine 5-phosphate:oxygen oxidoreductase (deaminating), no gene assigned.
- ATP + pyridoxamine => H+ + ADP + pyridoxamine 5'-phosphate in the cytosol. ATP:pyridoxal 5'-phosphotransferase, encoded by bin_038_contig6_1028536_1029483_+.
- dioxygen + H2O + pyridoxamine 5'-phosphate => ammonium + hydrogen peroxide + pyridoxal 5'-phosphate in the cytosol. Pyridoxamine-5'-phosphate:oxygen oxidoreductase (deaminating), no gene assigned.

Subsystem: pyridoxal 5'-phosphate salvage I